Cardiolipin Biosynthesis CL(i-13:0/14:0/i-20:0/22:0) (SMP0231615, PW233358)

Organism: Homo sapiens
Category: Metabolite Pathway / Metabolic

Reactions among these elements:
1. Dihydroxyacetone phosphate + NADH => Glycerol 3-phosphate + NAD; enzyme: Glycerol-3-phosphate dehydrogenase [NAD(+)], cytoplasmic (GPD1)
2. Isotridecanoyl-CoA + Glycerol 3-phosphate => Coenzyme A + LysoPA(i-13:0/0:0); enzyme: Glycerol-3-phosphate acyltransferase (GPAM)

Proteins:
Glycerol-3-phosphate dehydrogenase [NAD(+)], cytoplasmic (GPD1, P21695); 1-Acyl-sn-glycerol-3-phosphate acyltransferase epsilon (AGPAT5, Q9NUQ2); Phosphatidate cytidylyltransferase 2 (CDS2, O95674); CDP-diacylglycerol--glycerol-3-phosphate 3-phosphatidyltransferase, mitochondrial (PGS1, Q32NB8); Phosphatidylglycerophosphatase and protein-tyrosine phosphatase 1 (PTPMT1, Q8WUK0); Cardiolipin synthase (CRLS1, Q9UJA2); Glycerol-3-phosphate acyltransferase

Genes in the diagram:
GPAM

Metabolites:
Coenzyme A; Cytidine monophosphate; Cytidine triphosphate; Dihydroxyacetone phosphate; Glycerol 3-phosphate; Hydrogen Ion; Isotridecanoyl-CoA; LysoPA(i-13:0/0:0); NAD; NADH; PG(16:0/16:0); Phosphate; Pyrophosphate; Tetradecanoyl-CoA ; Water

Summary:
Cardiolipin (CL) is an important component of the inner mitochondrial membrane where it constitutes about 20% of the total lipid composition. It is essential for the optimal function of numerous enzymes that are involved in mitochondrial energy metabolism (Wikipedia). Cardiolipin biosynthesis occurs mainly in the mitochondria, but there also exists an alternative synthesis route for CDP-diacylglycerol that takes place in the endoplasmic reticulum. This second route may supplement this pathway. All membrane-localized enzymes are coloured dark green in the image. First, dihydroxyacetone phosphate (or glycerone phosphate) from glycolysis is used by the cytosolic enzyme glycerol-3-phosphate dehydrogenase [NAD(+)] to synthesize sn-glycerol 3-phosphate. Second, the mitochondrial outer membrane enzyme glycerol-3-phosphate acyltransferase esterifies an acyl-group to the sn-1 position of sn-glycerol 3-phosphate to form 1-acyl-sn-glycerol 3-phosphate (lysophosphatidic acid or LPA). Third, the enzyme 1-acyl-sn-glycerol-3-phosphate acyltransferase converts LPA into phosphatidic acid (PA or 1,2-diacyl-sn-glycerol 3-phosphate) by esterifying an acyl-group to the sn-2 position of the glycerol backbone. PA is then transferred to the inner mitochondrial membrane to continue cardiolipin synthesis. Fourth, magnesium-dependent phosphatidate cytidylyltransferase catalyzes the conversion of PA into CDP-diacylglycerol. Fifth, CDP-diacylglycerol--glycerol-3-phosphate 3-phosphatidyltransferase synthesizes phosphatidylglycerophosphate (PGP). Sixth, phosphatidylglycerophosphatase and protein-tyrosine phosphatase dephosphorylates PGP to form phosphatidylglycerol (PG). Last, cardiolipin synthase catalyzes the synthesis of cardiolipin by transferring a phosphatidyl group from a second CDP-diacylglycerol to PG. It requires a divalent metal cation cofactor.

References:
PMID 16678169, PMID 21173190, PMID 22409430, PMID 16460752, PMID 24549054, PMID 7772607, PMID 14702039, PMID 17974005